One subsystem of AGORA2 Campylobacter upsaliensis JV21, a genome-scale metabolic model of Campylobacter upsaliensis JV21, version 2.01: 8 reactions and 7 genes.

1. Ferrochelatase, Cytosol
   Fe2+ + Protoporphyrin -> 2 H+ + Protoheme  (cytosol)
   Genes: 888826.3.peg.1587

2. glutamate-1-semialdehyde aminotransferase, EC 5.4.3.8
   L-Glutamate 1-semialdehyde <-> 5-Amino-4-oxopentanoate  (cytosol)
   Genes: 888826.3.peg.740

3. Porphobilinogen Synthase, EC 4.2.1.24
   2 5-Amino-4-oxopentanoate -> 2 H2O + H+ + Porphobilinogen  (cytosol)
   Genes: 888826.3.peg.1513

4. Hydroxymethylbilane Synthase, EC 2.5.1.61, 4.3.1.8
   H2O + 4 Porphobilinogen -> Hydroxymethylbilane + 4 Ammonium  (cytosol)
   Genes: 888826.3.peg.56

5. Uroporphyrinogen-Iii Synthase, EC 4.2.1.75
   Hydroxymethylbilane -> H2O + Uroporphyrinogen III  (cytosol)
   Genes: 888826.3.peg.160

6. Uroporphyrinogen Decarboxylase (Uroporphyrinogen Iii), EC 4.1.1.37
   4 H+ + Uroporphyrinogen III -> 4 CO2 + Coproporphyrinogen III  (cytosol)
   Genes: 888826.3.peg.158

7. Coproporphyrinogen Oxidase (O2 Required), EC 1.3.3.3
   Coproporphyrinogen III + 2 H+ + O2 -> 2 CO2 + 2 H2O + Protoporphyrinogen IX  (cytosol)
   Genes: 888826.3.peg.182

8. uroporphyrinogen decarboxylase (uroporphyrinogen I), EC 4.1.1.37
   UroporphyrinogenI + 4 H+ -> 4 CO2 + Coproporphyrinogen I  (cytosol)
   Genes: 888826.3.peg.158

Subsystem: Heme synthesis